Pyruvate metabolism in GEM for L.reuteri by templateMODEL1507180045
Subsystem of Lreu_from_iBT721_0531 (Lactobacillus_reuteri_MM41A_GEM), a genome-scale metabolic model of GEM for L.reuteri by templateMODEL1507180045. It holds 5 reactions and 5 genes.
The model file names no subsystems; reactions are grouped by the subsystem or pathway that their identifiers have in BiGG, VMH, KEGG or MetaCyc, so a group may be only a fragment of its pathway.

1. acetate kinase, EC 2.7.2.1, 2.7.2.15
   Acetate + ATP(4-) <=> Acetyl phosphate + ADP  (cytosol)
   Genes: MBLCLPDI_00611

2. phosphotransacetylase, EC 2.3.1.8
   Acetyl-CoA + hydrogenphosphate <=> Acetyl phosphate + Coenzyme A  (cytosol)
   Genes: MBLCLPDI_00439

3. alcohol dehydrogenase ethanol NAD, EC 1.1.1.1, 1.1.1.71
   Ethanol + Nicotinamide adenine dinucleotide <=> Acetaldehyde + proton + Nicotinamide adenine dinucleotide - reduced  (cytosol)
   Genes: MBLCLPDI_01747 or MBLCLPDI_00350

4. acetaldehyde dehydrogenase acetylating, EC 1.2.1.10
   Acetaldehyde + Coenzyme A + Nicotinamide adenine dinucleotide <=> Acetyl-CoA + proton + Nicotinamide adenine dinucleotide - reduced  (cytosol)
   Genes: MBLCLPDI_00350

5. D lactate dehydrogenase, EC 1.1.1.28
   D-Lactate + Nicotinamide adenine dinucleotide <=> proton + Nicotinamide adenine dinucleotide - reduced + pyruvate  (cytosol)
   Genes: MBLCLPDI_01848